Cardiolipin Biosynthesis CL(15:0/18:0/i-18:0/a-25:0) (SMP0221859, PW223552)

Organism: Homo sapiens
Category: Metabolite Pathway / Metabolic

Description
Cardiolipin (CL) is an important component of the inner mitochondrial membrane where it constitutes about 20% of the total lipid composition. It is essential for the optimal function of numerous enzymes that are involved in mitochondrial energy metabolism (Wikipedia). Cardiolipin biosynthesis occurs mainly in the mitochondria, but there also exists an alternative synthesis route for CDP-diacylglycerol that takes place in the endoplasmic reticulum. This second route may supplement this pathway. All membrane-localized enzymes are coloured dark green in the image. First, dihydroxyacetone phosphate (or glycerone phosphate) from glycolysis is used by the cytosolic enzyme glycerol-3-phosphate dehydrogenase [NAD(+)] to synthesize sn-glycerol 3-phosphate. Second, the mitochondrial outer membrane enzyme glycerol-3-phosphate acyltransferase esterifies an acyl-group to the sn-1 position of sn-glycerol 3-phosphate to form 1-acyl-sn-glycerol 3-phosphate (lysophosphatidic acid or LPA). Third, the enzyme 1-acyl-sn-glycerol-3-phosphate acyltransferase converts LPA into phosphatidic acid (PA or 1,2-diacyl-sn-glycerol 3-phosphate) by esterifying an acyl-group to the sn-2 position of the glycerol backbone. PA is then transferred to the inner mitochondrial membrane to continue cardiolipin synthesis. Fourth, magnesium-dependent phosphatidate cytidylyltransferase catalyzes the conversion of PA into CDP-diacylglycerol. Fifth, CDP-diacylglycerol--glycerol-3-phosphate 3-phosphatidyltransferase synthesizes phosphatidylglycerophosphate (PGP). Sixth, phosphatidylglycerophosphatase and protein-tyrosine phosphatase dephosphorylates PGP to form phosphatidylglycerol (PG). Last, cardiolipin synthase catalyzes the synthesis of cardiolipin by transferring a phosphatidyl group from a second CDP-diacylglycerol to PG. It requires a divalent metal cation cofactor.

Reactions among these elements
1. Dihydroxyacetone phosphate + NADH => Glycerol 3-phosphate + NAD; catalyst: Glycerol-3-phosphate dehydrogenase [NAD(+)], cytoplasmic (GPD1)
2. CDP-DG(15:0/15:0) + Glycerol 3-phosphate => PGP(15:0/15:0) + Cytidine monophosphate; catalyst: CDP-diacylglycerol--glycerol-3-phosphate 3-phosphatidyltransferase, mitochondrial

Proteins
Glycerol-3-phosphate dehydrogenase [NAD(+)], cytoplasmic (GPD1, P21695); 1-Acyl-sn-glycerol-3-phosphate acyltransferase epsilon (AGPAT5, Q9NUQ2); Phosphatidate cytidylyltransferase 2 (CDS2, O95674); CDP-diacylglycerol--glycerol-3-phosphate 3-phosphatidyltransferase, mitochondrial (PGS1, Q32NB8); Phosphatidylglycerophosphatase and protein-tyrosine phosphatase 1 (PTPMT1, Q8WUK0); Cardiolipin synthase (CRLS1, Q9UJA2); Glycerol-3-phosphate acyltransferase

Genes in the diagram
GPAM

Metabolites
CDP-DG(15:0/15:0); Coenzyme A; Cytidine monophosphate; Cytidine triphosphate; Dihydroxyacetone phosphate; Glycerol 3-phosphate; Hydrogen Ion; LysoPA(15:0/0:0); NAD; NADH; Oleoyl-CoA; PA(15:0/15:0); PG(16:0/16:0); PGP(15:0/15:0); Phosphate; Pyrophosphate; Tetradecanoyl-CoA ; Water

References
PMID 16678169, PMID 21173190, PMID 22409430, PMID 18238778, PMID 24549054, PMID 7772607, PMID 14702039, PMID 17974005